queuosine biosynthesis in Lactiplantibacillus plantarum WCFS1
Subsystem of Generated from BioCyc Pathway/Genome Database (SystemsBioinformatics/pub-data), a genome-scale metabolic model of Lactiplantibacillus plantarum WCFS1. It holds 4 reactions and 2 genes.

- preQ0 + 2 NADPH + 3 H+ -> preQ1 + 2 NADP+ in the CCO-CYTOSOL. queuine:NADP+ oxidoreductase (EC 1.7.1.13), no gene assigned. BIOCYC: RXN0-4022
- preQ1 + a guanine34 in tRNA -> a 7-aminomethyl-7-deazaguanosine34 in tRNA + guanine in the CCO-CYTOSOL. Q-insertase (EC 2.4.2.29), encoded by lp_2282. BIOCYC: RXN0-1321
- a 7-aminomethyl-7-deazaguanosine34 in tRNA + S-adenosyl-L-methionine -> an epoxyqueuosine34 in tRNA + L-methionine + adenine + H+ in the CCO-CYTOSOL. S-adenosylmethionine:tRNA ribosyltransferase-isomerase (EC 2.4.99.17), encoded by lp_2285. BIOCYC: RXN0-1342
- an epoxyqueuosine34 in tRNA + a reduced electron acceptor -> a queuosine34 in tRNA + an oxidized electron acceptor + H2O in the CCO-CYTOSOL. RXN-12104 (EC 1.17.99.6), no gene assigned. BIOCYC: RXN-12104